Cardiolipin Biosynthesis CL(16:0/22:5(4Z,7Z,10Z,13Z,16Z)/18:2(9Z,12Z)/22:5(4Z,7Z,10Z,13Z,16Z)) (SMP0068818, PW069831)

Organism: Mus musculus
Category: Metabolic

Description:
Cardiolipin (CL) is an important component of the inner mitochondrial membrane where it constitutes about 20% of the total lipid composition. It is essential for the optimal function of numerous enzymes that are involved in mitochondrial energy metabolism (Wikipedia). Cardiolipin biosynthesis occurs mainly in the mitochondria, but there also exists an alternative synthesis route for CDP-diacylglycerol that takes place in the endoplasmic reticulum. This second route may supplement this pathway. All membrane-localized enzymes are coloured dark green in the image. First, dihydroxyacetone phosphate (or glycerone phosphate) from glycolysis is used by the cytosolic enzyme glycerol-3-phosphate dehydrogenase [NAD(+)] to synthesize sn-glycerol 3-phosphate. Second, the mitochondrial outer membrane enzyme glycerol-3-phosphate acyltransferase esterifies an acyl-group to the sn-1 position of sn-glycerol 3-phosphate to form 1-acyl-sn-glycerol 3-phosphate (lysophosphatidic acid or LPA). Third, the enzyme 1-acyl-sn-glycerol-3-phosphate acyltransferase converts LPA into phosphatidic acid (PA or 1,2-diacyl-sn-glycerol 3-phosphate) by esterifying an acyl-group to the sn-2 position of the glycerol backbone. PA is then transferred to the inner mitochondrial membrane to continue cardiolipin synthesis. Fourth, magnesium-dependent phosphatidate cytidylyltransferase catalyzes the conversion of PA into CDP-diacylglycerol. Fifth, CDP-diacylglycerol--glycerol-3-phosphate 3-phosphatidyltransferase synthesizes phosphatidylglycerophosphate (PGP). Sixth, phosphatidylglycerophosphatase and protein-tyrosine phosphatase dephosphorylates PGP to form phosphatidylglycerol (PG). Last, cardiolipin synthase catalyzes the synthesis of cardiolipin by transferring a phosphatidyl group from a second CDP-diacylglycerol to PG. It requires a divalent metal cation cofactor.

Steps:
1. NADH + Dihydroxyacetone phosphate + Hydrogen Ion => NAD + Glycerol 3-phosphate; catalysed by Glycerol-3-phosphate dehydrogenase [NAD(+)], cytoplasmic (Gpd1)
2. Palmityl-CoA + Glycerol 3-phosphate => Coenzyme A + LPA(16:0/0:0); catalysed by Glycerol-3-phosphate acyltransferase 1, mitochondrial (Gpam)
3. Osbondoyl-CoA + LPA(16:0/0:0) => Coenzyme A + PA(16:0/22:5(4Z,7Z,10Z,13Z,16Z)); catalysed by 1-acyl-sn-glycerol-3-phosphate acyltransferase epsilon (Agpat5)
4. Transport: PA(16:0/22:5(4Z,7Z,10Z,13Z,16Z)) [Mitochondrial Outer Membrane] => PA(16:0/22:5(4Z,7Z,10Z,13Z,16Z)) [Mitochondrial Inner Membrane]
5. PA(16:0/22:5(4Z,7Z,10Z,13Z,16Z)) + Cytidine triphosphate => CDP-DG(16:0/22:5(4Z,7Z,10Z,13Z,16Z)) + Pyrophosphate; catalysed by Phosphatidate cytidylyltransferase 2 (Cds2); EC 2.7.7.41
6. CDP-DG(16:0/22:5(4Z,7Z,10Z,13Z,16Z)) + Glycerol 3-phosphate => Cytidine monophosphate + PGP(16:0/22:5(4Z,7Z,10Z,13Z,16Z)); catalysed by CDP-diacylglycerol--glycerol-3-phosphate 3-phosphatidyltransferase, mitochondrial (Pgs1); EC 2.7.8.5
7. Water + PGP(16:0/22:5(4Z,7Z,10Z,13Z,16Z)) => PG(16:0/22:5(4Z,7Z,10Z,13Z,16Z)) + Phosphate; catalysed by Phosphatidylglycerophosphatase and protein-tyrosine phosphatase 1 (Ptpmt1)
8. CDP-DG(18:2(9Z,12Z)/22:5(4Z,7Z,10Z,13Z,16Z)) + PG(16:0/22:5(4Z,7Z,10Z,13Z,16Z)) => Cytidine monophosphate + CL(16:0/22:5(4Z,7Z,10Z,13Z,16Z)/18:2(9Z,12Z)/22:5(4Z,7Z,10Z,13Z,16Z)); catalysed by Cardiolipin synthase (CMP-forming) (Crls1)

Linked pathways:
Glycolysis via Dihydroxyacetone phosphate

Proteins:
Glycerol-3-phosphate acyltransferase 1, mitochondrial (Gpam, Q61586); Phosphatidylglycerophosphatase and protein-tyrosine phosphatase 1 (Ptpmt1, Q66GT5); CDP-diacylglycerol--glycerol-3-phosphate 3-phosphatidyltransferase, mitochondrial (Pgs1, Q8BHF7); Phosphatidate cytidylyltransferase 2 (Cds2, Q99L43); 1-acyl-sn-glycerol-3-phosphate acyltransferase epsilon (Agpat5, Q9D1E8); Cardiolipin synthase (CMP-forming) (Crls1, Q80ZM8); Glycerol-3-phosphate dehydrogenase [NAD(+)], cytoplasmic (Gpd1, P13707)

Metabolites:
CDP-DG(16:0/22:5(4Z,7Z,10Z,13Z,16Z)); CDP-DG(18:2(9Z,12Z)/22:5(4Z,7Z,10Z,13Z,16Z)); CL(16:0/22:5(4Z,7Z,10Z,13Z,16Z)/18:2(9Z,12Z)/22:5(4Z,7Z,10Z,13Z,16Z)); Coenzyme A; Cytidine monophosphate; Cytidine triphosphate; Dihydroxyacetone phosphate; Glycerol 3-phosphate; Hydrogen Ion; LPA(16:0/0:0); NAD; NADH; Osbondoyl-CoA; PA(16:0/22:5(4Z,7Z,10Z,13Z,16Z)); PG(16:0/22:5(4Z,7Z,10Z,13Z,16Z)); PGP(16:0/22:5(4Z,7Z,10Z,13Z,16Z)); Palmityl-CoA; Phosphate; Pyrophosphate; Water